Exchange and demand reactions in an organism or community that the file does not name
Subsystem of ModelinRefCondition_sqdg180_c (bgoli/cbmpy-dev), a genome-scale metabolic model of an organism or community that the file does not name. It holds 61 reactions.

Boundary reactions, cytosol, both ways: DNA; Cyanophycin (multi-Larginyl-poli [L--aspartic acid]) polimer (n); Growing PHB granule; N1-(alpha-D-ribosyl)-5,6-dimethylbenzimidazole.

Boundary reactions, extracellular space, both ways: Phosphate; Fe3+; potassium; Sulfate; H2O; Cu2+; Fe2+; magnesium; Bicarbonate; O2; Sodium; Mn2+; Molybdate; Nitrate; nickel; Calcium; Co2+; H+; Zinc.

Boundary reactions, extracellular space, leaves the system: L-Alanine; L-Glutamate; L-Lysine; Glycine; Ammonium; L-Malate; Succinate; Spermidine; L-Histidine; Cyanate; H2; Pyruvate; L-Leucine; Acetate; Citrate; L-Serine; L-Glutamine; butane-2,3-diol; Putrescine; L-Arginine; D-Glucose; Fumarate; L-Proline; Ethanol; Urea; D-Fructose; CO2; Carbon monoxide; Sucrose; 2-Oxoglutarate; 2-(beta-D-Glucosyl)-sn-glycerol.

Boundary reactions, cytosol, leaves the system: Glycogen; Sulfoquinovosyldiacylglycerol (n-C18_0); 5-Methylthio-5-deoxy-D-ribulose 1-phosphate; PHB granule; DNA 5-methylcytosine; Cyanophycin (multi-Larginyl-poli [L--aspartic acid]) polimer (n+2).

Boundary reactions, extracellular space, enters the system: Photon.